Glycine cleavage system in Bradyrhizobium diazoefficiens USDA 110
Subsystem of Bradyrhizobium_japonicum_USDA_110_SEED_model (yw595/SEED), a genome-scale metabolic model of Bradyrhizobium diazoefficiens USDA 110. It holds 3 reactions and 4 genes.

1. glycine:lipoylprotein oxidoreductase (decarboxylating and (rxn06377), EC 1.4.4.2
   Glycine + H+ + Lipoylprotein => CO2 + S-Aminomethyldihydrolipoylprotein  (cytosol)
   Genes: peg.5753

2. S-aminomethyldihydrolipoylprotein:(6S)-tetrahydrofolate (rxn06600), EC 2.1.2.10
   Tetrahydrofolate + S-Aminomethyldihydrolipoylprotein => NH3 + 5-10-Methylenetetrahydrofolate + Dihydrolipolprotein  (cytosol)
   Genes: peg.5751 and peg.5752

3. dihydrolipoylprotein:NAD+ oxidoreductase (rxn06493), EC 1.8.1.4
   NAD + Dihydrolipolprotein <=> NADH + H+ + Lipoylprotein  (cytosol)
   Genes: (peg.4778) or (peg.5752 and peg.5753)